Lactobacillus taiwanensis strain 601b (Tjmoutinho/Lactobacillus): Pyruvate metabolism
Organism: Lactobacillus taiwanensis
6 reactions and 8 genes.
The model file names no subsystems; reactions are grouped by the subsystem or pathway that their identifiers have in BiGG, VMH, KEGG or MetaCyc, so a group may be only a fragment of its pathway.

1. (R)-Lactate:ferricytochrome-c 2-oxidoreductase, EC 1.1.2.4
   2 Cytochrome c3+ + D-Lactate <-> Pyruvate + 2 H+ + 2 Cytochrome c2+  (cytosol)
   Genes: 508451_._9_._peg_._231

2. Pyruvate:oxygen 2-oxidoreductase (phosphorylating), EC 1.2.3.3
   O2 + Phosphate + Pyruvate + H+ -> CO2 + H2O2 + Acetylphosphate  (cytosol)
   Genes: 508451_._9_._peg_._293

3. (R)-Lactate:NAD+ oxidoreductase, EC 1.1.1.28
   NAD + D-Lactate <-> NADH + Pyruvate + H+  (cytosol)
   Genes: 508451_._9_._peg_._231 or 508451_._9_._peg_._231

4. (S)-Lactate:ferricytochrome-c 2-oxidoreductase, EC 1.1.2.3
   2 Cytochrome c3+ + L-Lactate <-> Pyruvate + 2 H+ + 2 Cytochrome c2+  (cytosol)
   Genes: 508451_._9_._peg_._1443 or 508451_._9_._peg_._448 or 508451_._9_._peg_._614 or 508451_._9_._peg_._840

5. phosphate:oxaloacetate carboxy-lyase (adding phosphate;phosphoenolpyruvate-forming), EC 4.1.1.31
   Phosphate + Oxaloacetate + H+ <-> H2O + CO2 + Phosphoenolpyruvate  (cytosol)
   Genes: 508451_._9_._peg_._15

6. oxaloacetate carboxy-lyase (pyruvate-forming), EC 1.1.1.38, 1.1.1.40, 4.1.1.112
   Oxaloacetate + H+ -> CO2 + Pyruvate  (cytosol)
   Genes: 508451_._9_._peg_._82

Genes: 508451_._9_._peg_._293, 508451_._9_._peg_._231, 508451_._9_._peg_._15, 508451_._9_._peg_._82, 508451_._9_._peg_._1443, 508451_._9_._peg_._448, 508451_._9_._peg_._614, 508451_._9_._peg_._840